Pathway: Mycolic acid biosynthesis - Campylobacter fetus subsp. venerealis cfvi03/293
KEGG pathway cfv00074
Organism: Campylobacter fetus subsp. venerealis cfvi03/293 (Prokaryotes > Bacteria > Campylobacterota > Campylobacter)
The steps and any description are KEGG's general ones. This genome's genes are matched to them by orthology.
Class: Metabolism > Lipid metabolism

Reactions
* Malonyl-CoA + Acyl-carrier protein => Malonyl-[acyl-carrier protein]. Malonyl-CoA + Acyl-carrier protein <=> CoA + Malonyl-[acyl-carrier protein] (R01626, EC 2.3.1.39). Catalysed by [acyl-carrier-protein] S-malonyltransferase: fabD (CFVI03293_1550).
* Apo-[acyl-carrier protein] => Acyl-carrier protein. CoA + Apo-[acyl-carrier protein] <=> Adenosine 3',5'-bisphosphate + Acyl-carrier protein (R01625, EC 2.7.8.7). Catalysed by holo-[acyl-carrier protein] synthase: acpS (CFVI03293_0832).
